One subsystem of Model Exported from COBRA Toolbox (emilpaulitz/PCM), a genome-scale metabolic model of an organism or community that the file does not name: 5 reactions and 5 genes.

1. acetyl-CoA:L-serine O-acetyltransferase, EC 2.3.1.30
   [FA0705] CoA 2:0 [Acetyl coenzyme A] + Serine => CoA + O-Acetyl-L-serine  (chloroplast)
   Genes: LOC102595199 or LOC102605877

2. O3-acetyl-L-serine:hydrogen-sulfide 2-amino-2-carboxyethyltransferase;, EC 2.5.1.47
   Hydrosulfide + O-Acetyl-L-serine => Acetate + Cysteine  (chloroplast)
   Genes: LOC102577558

3. 3'-phospho-5'-adenylyl sulfate 3'-phosphohydrolase, EC 3.1.3.7
   H2O, water + 3'-Phosphoadenylyl sulfate => Orthophosphate + 4 H+, proton + Adenosine 5-phosphosulfate  (chloroplast)
   Genes: LOC102601366
   Note: Imported from aragem model, gpr from Uniprot

4. succinyl-CoA:L-homoserine O-succinyltransferase, EC 2.3.1.46
   Homoserine + Succinyl-CoA <=> CoA + 4 H+, proton + O-Succinyl-L-homoserine  (chloroplast)
   Genes: unknown gene

5. adenylylsulfate sulfohydrolase, EC 3.6.2.1
   H2O, water + Adenosine 5-phosphosulfate => Adenosine 5-monophosphate + Sulfate + 2 H+, proton  (chloroplast)
   Genes: lcl_NW_006238934.1_prot_XP_006339217.1_1630
   Note: Imported from aragem model, gpr from Uniprot

Genes: LOC102595199, LOC102605877, LOC102577558, LOC102601366, lcl_NW_006238934.1_prot_XP_006339217.1_1630

Subsystem: Sulfur metabolism